Model Exported from COBRA Toolbox (emilpaulitz/PCM): MetaCyc:Rubisco shunt
Organism: an organism or community that the file does not name
7 reactions and 25 genes.

1. 2-phospho-D-glycerate hydro-lyase (phosphoenolpyruvate-forming) (R00658), EC 4.2.1.11
   2-Phosphoglycerate ⇌ H2O, water + Phosphoenolpyruvate  (chloroplast)
   Genes: H0E87_021406 or H0E87_021420 or lcl_JACEGQ020000012.1_prot_KAH8491790.1_974 or lcl_JACEGQ020000012.1_prot_KAH8491809.1_993

2. RuBisCO (RBC_h), EC 4.1.1.39
   H2O, water + CO2, carbon dioxide + Ribulose 1,5-bisphosphate → 2 H+, proton + 2 3-Phosphoglycerate + rubisco carboxylation/oxygenation constraint  (chloroplast)
   Genes: (lcl_NC_040929.1_prot_YP_009555905.1_29 and At1g67090) or (lcl_NC_040929.1_prot_YP_009555905.1_29 and At5g38410) or (lcl_NC_040929.1_prot_YP_009555905.1_29 and At5g38420) or (lcl_NC_040929.1_prot_YP_009555905.1_29 and At5g38430)
   KEGG R00024

3. D-Fructose 6-phosphate:D-glyceraldehyde-3-phosphate glycolaldehyde transferase (R01067), EC 2.2.1.1
   D-Fructose 6-phosphate + Glyceraldehyde 3-phosphate ⇌ 2 H+, proton + Xylulose 5-phosphate + Erythrose 4-phosphate  (chloroplast)
   Genes: H0E87_004862 or H0E87_019839 or H0E87_024213 or lcl_JACEGQ020000002.1_prot_KAH8516668.1_1779 or lcl_JACEGQ020000014.1_prot_KAH8488457.1_676

4. Pyr kinase (PyrK_h), EC 2.7.1.40
   Adenosine 5-diphosphate + Phosphoenolpyruvate + H+, proton → Adenosine 5-triphosphate + Pyruvate  (chloroplast)
   Genes: (At1g32440 and At3g22960) or (At3g22960 and lcl_JACEGQ020000012.1_prot_KAH8492048.1_1232)
   KEGG R00200

5. Ru5P kinase (Ru5PK_h), EC 2.7.1.19
   Adenosine 5-triphosphate + Ribulose 5-phosphate → Adenosine 5-diphosphate + H+, proton + Ribulose 1,5-bisphosphate  (chloroplast)
   Genes: H0E87_002561 or H0E87_006900 or lcl_JACEGQ020000001.1_prot_KAH8521567.1_3535 or lcl_JACEGQ020000003.1_prot_KAH8513815.1_1500
   KEGG R01523

6. D-Ribulose-5-phosphate 3-epimerase (R01529), EC 5.1.3.1
   Ribulose 5-phosphate ⇌ Xylulose 5-phosphate  (chloroplast)
   Genes: H0E87_025914 or lcl_JACEGQ020000015.1_prot_KAH8487119.1_929 or lcl_JACEGQ020000015.1_prot_KAH8487120.1_930

7. D-phosphoglycerate 2,3-phosphomutase (R01518), EC 5.4.2.11, 5.4.2.12
   2-Phosphoglycerate ⇌ 3-Phosphoglycerate  (chloroplast)
   Genes: H0E87_010812

Genes: H0E87_021406, H0E87_021420, lcl_JACEGQ020000012.1_prot_KAH8491790.1_974, lcl_JACEGQ020000012.1_prot_KAH8491809.1_993, H0E87_004862, H0E87_019839, H0E87_024213, lcl_JACEGQ020000002.1_prot_KAH8516668.1_1779, lcl_JACEGQ020000014.1_prot_KAH8488457.1_676, H0E87_010812, H0E87_025914, lcl_JACEGQ020000015.1_prot_KAH8487119.1_929, lcl_JACEGQ020000015.1_prot_KAH8487120.1_930, At1g32440, At3g22960, lcl_JACEGQ020000012.1_prot_KAH8492048.1_1232, lcl_NC_040929.1_prot_YP_009555905.1_29, At1g67090, At5g38410, At5g38420, At5g38430, H0E87_002561, H0E87_006900, lcl_JACEGQ020000001.1_prot_KAH8521567.1_3535, lcl_JACEGQ020000003.1_prot_KAH8513815.1_1500